Terpenoid backbone biosynthesis in Saccharomyces cerevisiae S288C
Subsystem of Model Exported from COBRA Toolbox (hongzhonglu/yeast_GEM_multi_omics_analysis), a genome-scale metabolic model of Saccharomyces cerevisiae S288C. It holds 22 reactions and 11 genes.

1. cis-prenyltransferase step 01 (r_0281)
   farnesyl diphosphate + isopentenyl diphosphate => diphosphate + geranylgeranyl diphosphate  (cytoplasm)
   Genes: RER2 or SRT1

2. cis-prenyltransferase step 03 (r_0283)
   isopentenyl diphosphate + pentaprenyl diphosphate => diphosphate + hexaprenyl diphosphate  (cytoplasm)
   Genes: RER2 or SRT1

3. cis-prenyltransferase step 04 (r_0284)
   hexaprenyl diphosphate + isopentenyl diphosphate => diphosphate + heptaprenyl diphosphate  (cytoplasm)
   Genes: RER2 or SRT1

4. cis-prenyltransferase step 05 (r_0285)
   heptaprenyl diphosphate + isopentenyl diphosphate => diphosphate + octaprenyl diphosphate  (cytoplasm)
   Genes: RER2 or SRT1

5. cis-prenyltransferase step 06 (r_0286)
   isopentenyl diphosphate + octaprenyl diphosphate => diphosphate + nonaprenyl diphosphate  (cytoplasm)
   Genes: RER2 or SRT1

6. cis-prenyltransferase step 07 (r_0287)
   isopentenyl diphosphate + nonaprenyl diphosphate => decaprenyl diphosphate + diphosphate  (cytoplasm)
   Genes: RER2 or SRT1

7. cis-prenyltransferase step 08 (r_0288)
   decaprenyl diphosphate + isopentenyl diphosphate => diphosphate + undecaprenyl diphosphate  (cytoplasm)
   Genes: RER2 or SRT1

8. cis-prenyltransferase step 09 (r_0289)
   isopentenyl diphosphate + undecaprenyl diphosphate => diphosphate + dodecaprenyl diphosphate  (cytoplasm)
   Genes: RER2 or SRT1

9. cis-prenyltransferase step 10 (r_0290)
   dodecaprenyl diphosphate + isopentenyl diphosphate => diphosphate + tridecaprenyl diphosphate  (cytoplasm)
   Genes: RER2 or SRT1

10. cis-prenyltransferase step 11 (r_0291)
   isopentenyl diphosphate + tridecaprenyl diphosphate => diphosphate + tetradecaprenyl diphosphate  (cytoplasm)
   Genes: RER2 or SRT1

11. cis-prenyltransferase step 12 (r_0292)
   isopentenyl diphosphate + tetradecaprenyl diphosphate => diphosphate + pentadecaprenyl diphosphate  (cytoplasm)
   Genes: RER2 or SRT1

12. cis-prenyltransferase step 13 (r_0293)
   isopentenyl diphosphate + pentadecaprenyl diphosphate => diphosphate + hexadecaprenyl diphosphate  (cytoplasm)
   Genes: RER2 or SRT1

13. hydroxymethylglutaryl CoA synthase (r_0559)
   acetoacetyl-CoA + acetyl-CoA + H2O => 3-hydroxy-3-methylglutaryl-CoA + CoA + H+  (cytoplasm)
   Genes: ERG13
   Note: alternative MetaNetX ID MNXR100660 (PR #220)

14. hydroxymethylglutaryl CoA reductase (r_0558)
   3-hydroxy-3-methylglutaryl-CoA + 2 H+ + 2 NADPH => (R)-mevalonate + CoA + 2 NADP(+)  (cytoplasm)
   Genes: HMG2 or HMG1
   Note: alternative MetaNetX ID MNXR100659 (PR #220)

15. mevalonate kinase (ctp) (r_0736)
   (R)-mevalonate + CTP => (R)-5-phosphomevalonic acid + CDP + H+  (cytoplasm)
   Genes: ERG12

16. phosphomevalonate kinase (r_0904)
   (R)-5-phosphomevalonic acid + ATP => (R)-5-diphosphomevalonic acid + ADP  (cytoplasm)
   Genes: ERG8

17. mevalonate pyrophoshate decarboxylase (r_0739)
   (R)-5-diphosphomevalonic acid + ATP => ADP + CO2 + isopentenyl diphosphate + phosphate  (cytoplasm)
   Genes: MVD1

18. dimethylallyltranstransferase (r_0355)
   isopentenyl diphosphate + prenyl diphosphate(3-) => diphosphate + geranyl diphosphate  (cytoplasm)
   Genes: ERG20

19. geranyltranstransferase (r_0462)
   geranyl diphosphate + isopentenyl diphosphate => farnesyl diphosphate + diphosphate  (cytoplasm)
   Genes: ERG20

20. isopentenyl-diphosphate D-isomerase (r_0667)
   isopentenyl diphosphate <=> prenyl diphosphate(3-)  (cytoplasm)
   Genes: IDI1

21. hydroxymethylglutaryl CoA synthase (r_0560)
   acetoacetyl-CoA + acetyl-CoA + H2O => 3-hydroxy-3-methylglutaryl-CoA + CoA + H+  (cytoplasm)
   Genes: ERG13

22. S-Adenosyl-L-methionine:protein-C-terminal-S-farnesyl-L-cysteine O-methyltransferase (r_4233)
   S-adenosyl-L-methionine + Protein C-terminal S-farnesyl-L-cysteine <=> S-adenosyl-L-homocysteine + Protein C-terminal S-farnesyl-L-cysteine methyl ester  (cytoplasm)
   Genes: STE14
   Note: added after new annotation (PR #142)

Genes: RER2, SRT1, ERG20, HMG2, HMG1, ERG13, IDI1, ERG12, MVD1, ERG8, STE14